SRR9206290.asm1 (Gibbons-Lab/2021_microbiome_course_data): Other Amino Acid Metabolism
Organism: an organism or community that the file does not name
3 reactions and 2 genes.
The model file names no subsystems; reactions are grouped by the subsystem or pathway that their identifiers have in BiGG, VMH, KEGG or MetaCyc, so a group may be only a fragment of its pathway.

reaction | equation | compartment | EC | gene rule | PMID
Amidase | Acetamide + H2O -> Acetate + Ammonium | cytosol | 3.5.1.4 | k141_46_425 | -
Choline dehydrogenase | Choline + NAD+ -> Betaine aldehyde + H+ + NADH | cytosol | 1.1.1.1 | k141_131_28 | -
NH4OH dissociation | H+ + Ammonium hydroxide <-> H2O + Ammonium | cytosol | - | - | -

Genes: k141_46_425, k141_131_28